Sulfur metabolism - Bacillus sp. LM 4-2
KEGG pathway balm00920
Organism: Bacillus sp. LM 4-2 (Prokaryotes > Bacteria > Bacilli > Bacillus)
Genes are placed on KEGG's reference pathway by orthology. The organism may not use every step.
Class: Metabolism > Energy metabolism

Assimilatory sulfate reduction, sulfate => H2S (module M00176, complete in this genome)
Step 1: Sulfate <=> Adenylyl sulfate. ATP + Sulfate <=> Diphosphate + Adenylyl sulfate (R00529, EC 2.7.7.4). Catalysed by sulfate adenylyltransferase: BsLM_1137, BsLM_1657.
Step 2: Adenylyl sulfate => 3'-Phosphoadenylyl sulfate. ATP + Adenylyl sulfate <=> ADP + 3'-Phosphoadenylyl sulfate (R00509, EC 2.7.1.25). Catalysed by adenylylsulfate kinase: BsLM_1136, BsLM_1658.
Step 3: 3'-Phosphoadenylyl sulfate => Sulfite. Thioredoxin + 3'-Phosphoadenylyl sulfate <=> Thioredoxin disulfide + Sulfite + Adenosine 3',5'-bisphosphate (R02021, EC 1.8.4.8). Catalysed by phosphoadenosine phosphosulfate reductase: BsLM_1138, BsLM_1655.
Step 4: Sulfite <=> Hydrogen sulfide. Hydrogen sulfide + 3 NADP+ + 3 H2O <=> Sulfite + 3 NADPH + 3 H+ (R00858, EC 1.8.1.2). Catalysed by sulfite reductase (NADPH) flavoprotein alpha-component: BsLM_3353; sulfite reductase (NADPH) hemoprotein beta-component: BsLM_3352.

Cysteine biosynthesis, serine => cysteine (module M00021, complete in this genome)
Step 1: L-Serine => O-Acetyl-L-serine. L-Serine + Acetyl-CoA <=> O-Acetyl-L-serine + CoA (R00586, EC 2.3.1.30). Catalysed by serine O-acetyltransferase: BsLM_0101.
Step 2: O-Acetyl-L-serine + Hydrogen sulfide => L-Cysteine. O-Acetyl-L-serine + Hydrogen sulfide <=> L-Cysteine + Acetate (R00897, EC 2.5.1.47). Catalysed by cysteine synthase: BsLM_0078, BsLM_2983.

Further reactions
- 3'-Phosphoadenylyl sulfate => Adenylyl sulfate. 3'-Phosphoadenylyl sulfate + H2O <=> Adenylyl sulfate + Orthophosphate (R00508, EC 3.1.3.7). Catalysed by bifunctional oligoribonuclease and PAP phosphatase NrnA: BsLM_2907.
- O-Succinyl-L-homoserine + Hydrogen sulfide => Succinate + L-Homocysteine. O-Succinyl-L-homoserine + Hydrogen sulfide <=> L-Homocysteine + Succinate (R01288, EC 2.5.1.48). Catalysed by cystathionine gamma-synthase: BsLM_1244.
- L-Homocysteine => Hydrogen sulfide. L-Homocysteine + H2O <=> Hydrogen sulfide + Ammonia + 2-Oxobutanoate (R01283, EC 4.4.1.2). Catalysed by cystathionine gamma-lyase / homocysteine desulfhydrase: BsLM_2694.
- L-Homoserine => O-Succinyl-L-homoserine. Succinyl-CoA + L-Homoserine <=> CoA + O-Succinyl-L-homoserine (R01777, EC 2.3.1.46). Catalysed by homoserine O-succinyltransferase/O-acetyltransferase: BsLM_2133.
- Alkanesulfonate => Sulfite. Alkanesulfonate + Reduced FMN + Oxygen <=> Aldehyde + FMN + Sulfite + H2O (R07210, EC 1.14.14.5). Catalysed by alkanesulfonate monooxygenase: BsLM_0923.
- Methanesulfonic acid => Sulfite. Methanesulfonic acid + Reduced FMN + Oxygen <=> FMN + Sulfite + H2O + Formaldehyde (R10206, EC 1.14.14.34, 1.14.14.5). Catalysed by alkanesulfonate monooxygenase: BsLM_0923.

Other genes on the map
- BsLM_0921: aliphatic sulfonate ABC transporter binding lipoprotein [K15553]
- BsLM_0922: aliphatic sulfonate ABC transporter permease [K15554]
- BsLM_0920: aliphatic sulfonate ABC transporter (binding protein) [K15555; EC 7.6.2.14]

Modules complete in this genome
- Cysteine biosynthesis, serine => cysteine (M00021)
- Assimilatory sulfate reduction, sulfate => H2S (M00176)
